filtered-Reactions.tbl (DriesClose/Validation-PaRMMoSaHN): beta-1,4-D-mannosyl-N-acetyl-D-glucosamine degradation
Organism: an organism or community that the file does not name
3 reactions and 2 genes.

reaction | equation | compartment | EC | gene rule | PMID
rxn00559_c0: D-mannose-6-phosphate aldose-ketose-isomerase | D-mannose-6-phosphate <-> D-fructose-6-phosphate | cytosol | 5.3.1.8 | EGBHEG_18470 | -
rxn01329_c0: D-Mannose 6-phosphate 1,6-phosphomutase | D-mannose-6-phosphate <-> D-Mannose1-phosphate | cytosol | 5.4.2.8, 2.7.5.7 | EGBHEG_18405 | -
rxn15270_c0: D-mannose-6-phosphate aldose-ketose-isomerase | D-mannose-6-phosphate <-> 6-O-phosphonato-beta-D-fructofuranose | cytosol | 5.3.1.8 | EGBHEG_18470 | -